One subsystem of EMBL GEMs Corynebacterium efficiens YS 314, a genome-scale metabolic model of Corynebacterium efficiens YS 314: 4 reactions.
The model file names no subsystems; reactions are grouped by the subsystem or pathway that their identifiers have in BiGG, VMH, KEGG or MetaCyc, so a group may be only a fragment of its pathway.

1. Fatty acid synthase  n C100, EC 2.3.1.85
   3 H+ + Malonyl-CoA + 2 NADPH + Octanoate (n-C8:0) -> CO2 + CoA + Decanoate (n-C10:0) + H2O + 2 NADP+  (cytosol)

2. Fatty acid synthase  n C120, EC 2.3.1.85
   Decanoate (n-C10:0) + 3 H+ + Malonyl-CoA + 2 NADPH -> CO2 + CoA + Dodecanoate (n-C12:0) + H2O + 2 NADP+  (cytosol)

3. Fatty acid synthase  n C181
   4 H+ + Hexadecanoate (n-C16:0) + Malonyl-CoA + 3 NADPH + O2 -> CO2 + CoA + 3 H2O + 3 NADP+ + Octadecenoate (n-C18:1)  (cytosol)

4. FAS200
   3 H+ + Malonyl-CoA + 2 NADPH + Octadecanoate (n-C18:0) -> CO2 + CoA + H2O + 2 NADP+ + Arachidic acid  (cytosol)

Subsystem: Fatty Acid Metabolism